Transport, extracellular in an organism or community that the file does not name
Subsystem of pseudomonas_carveme (bnsb-lab-iith/NAViFluX), a genome-scale metabolic model of an organism or community that the file does not name. It holds 30 reactions and 22 genes.
The model file names no subsystems; reactions are grouped by the subsystem or pathway that their identifiers have in BiGG, VMH, KEGG or MetaCyc, so a group may be only a fragment of its pathway.

- 4-Aminobutanoate [extracellular space] + H+ [extracellular space] -> 4-Aminobutanoate [cytosol] + H+ [cytosol]. 4 aminobutyrate reversible transport in via proton symport, encoded by NP_249838.1.
- Acetaldehyde [extracellular space] <-> Acetaldehyde [cytosol]. Acetaldehyde reversible transport, spontaneous (no gene).
- N-Acetyl-D-mannosamine [extracellular space] + Phosphoenolpyruvate [cytosol] -> N-Acetyl-D-mannosamine 6-phosphate [cytosol] + Pyruvate [cytosol]. N-acetyl-D-mannosamine transport via PTS, encoded by NP_249028.1 and NP_253156.1.
- L-Alanine [extracellular space] + Sodium [extracellular space] -> L-Alanine [cytosol] + Sodium [cytosol]. Alanine-Sodium symporter, encoded by NP_251223.1.
- L-Arginine [extracellular space] + H+ [extracellular space] -> L-Arginine [cytosol] + H+ [cytosol]. L arganine reversible transport via proton symport, encoded by NP_252761.1.
- L-Arginine [extracellular space] <-> L-Arginine [cytosol]. ARGtiDF, encoded by NP_250176.1.
- Choline [extracellular space] + H+ [extracellular space] -> Choline [cytosol] + H+ [cytosol]. Choline transport via proton symport, encoded by NP_249838.1.
- Deoxyadenosine [extracellular space] + H+ [extracellular space] -> Deoxyadenosine [cytosol] + H+ [cytosol]. Deoxyadenosine transport in via proton symport, encoded by NP_250763.1.
- H+ [extracellular space] + D-Lactate [extracellular space] -> H+ [cytosol] + D-Lactate [cytosol]. D lactate transport via proton symport, encoded by NP_250781.1.
- Ethanolamine [extracellular space] <-> Ethanolamine [cytosol]. Ethanolamine transport via diffusion  extracellular, encoded by NP_250016.1 or NP_250182.1.
- Fe2+ [extracellular space] -> Fe2+ [cytosol]. Iron  II  transport, encoded by NP_250564.1 or NP_250838.1 or NP_253049.1.
- Glycine [extracellular space] + Sodium [extracellular space] -> Glycine [cytosol] + Sodium [cytosol]. Glycine transport via sodium symport, encoded by NP_251223.1.
- Guanosine [extracellular space] + H+ [extracellular space] -> Guanosine [cytosol] + H+ [cytosol]. Guanosine transport in via proton symport, encoded by NP_250763.1.
- Guanine [extracellular space] <-> Guanine [cytosol]. Guanine transport, encoded by NP_250287.1.
- H2O [extracellular space] <-> H2O [cytosol]. H2O transport via diffusion, spontaneous (no gene).
- H+ [extracellular space] + Potassium [extracellular space] -> H+ [cytosol] + Potassium [cytosol]. Potassium reversible transport  via proton symport, encoded by NP_254080.1.
- L-Lysine [extracellular space] <-> L-Lysine [cytosol]. LYStiDF, encoded by NP_250176.1.
- H+ [extracellular space] + L-Lactate [extracellular space] -> H+ [cytosol] + L-Lactate [cytosol]. L lactate reversible transport via proton symport, encoded by NP_250781.1 or NP_251279.1 or NP_253906.1.
- H+ [extracellular space] + Sodium [cytosol] -> H+ [cytosol] + Sodium [extracellular space]. Sodium proton antiporter  HNA is 11, encoded by NP_250825.1.
- H+ [extracellular space] + Phosphate [extracellular space] -> H+ [cytosol] + Phosphate [cytosol]. Phosphate reversible transport via symport, encoded by NP_253894.1.
- H+ [extracellular space] + L-Proline [extracellular space] -> H+ [cytosol] + L-Proline [cytosol]. L proline reversible transport via proton symport, encoded by NP_252398.1.
- H+ [extracellular space] + Spermidine [cytosol] -> H+ [cytosol] + Spermidine [extracellular space]. Spermidine transport in via proton antiport, encoded by NP_249822.1.
- Thymine [extracellular space] <-> Thymine [cytosol]. Thymine reversible transport via facilated diffusion, encoded by NP_250287.1.
- Uracil [extracellular space] <-> Uracil [cytosol]. Uracil transport via facilated diffusion, encoded by NP_250287.1.
- H+ [extracellular space] + Xanthosine [extracellular space] -> H+ [cytosol] + Xanthosine [cytosol]. Xanthosine transport in via proton symport, encoded by NP_250763.1.
- Ornithine [extracellular space] <-> Ornithine [cytosol]. Ornithine transport via diffusion, encoded by NP_250176.1.
- Ornithine [cytosol] + Putrescine [extracellular space] <-> Ornithine [extracellular space] + Putrescine [cytosol]. Putrescine/ornithine antiporter, encoded by NP_248911.1.
Boundary reactions, extracellular space, both ways: Nitric oxide; Protoheme.
Boundary reactions, cytosol, both ways: Phenylacetaldehyde.

Genes: NP_249838.1, NP_249028.1, NP_253156.1, NP_251223.1, NP_252761.1, NP_250176.1, NP_250763.1, NP_250781.1, NP_250016.1, NP_250182.1, NP_250564.1, NP_250838.1, NP_253049.1, NP_250287.1, NP_254080.1, NP_251279.1, NP_253906.1, NP_250825.1, NP_253894.1, NP_252398.1, NP_248911.1, NP_249822.1